One subsystem of SRR9275445.asm1 (Gibbons-Lab/2021_microbiome_course_data), a genome-scale metabolic model of an organism or community that the file does not name: 3 reactions and 2 genes.
The model file names no subsystems; reactions are grouped by the subsystem or pathway that their identifiers have in BiGG, VMH, KEGG or MetaCyc, so a group may be only a fragment of its pathway.

1. UDP-N-acetylglucosamine diphosphorylase
   N-Acetyl-D-glucosamine 1-phosphate + UTP + H+ → Diphosphate + UDP-N-acetyl-D-glucosamine  (cytosol)
   Genes: k141_48_40

2. UDP-N-acetylglucosamine 1-carboxyvinyltransferase
   Phosphoenolpyruvate + UDP-N-acetyl-D-glucosamine → Phosphate + UDP-N-acetyl-3-O-(1-carboxyvinyl)-D-glucosamine  (cytosol)
   Genes: k141_34_26

3. UDP-N-acetylglucosamine-N-acetylmuramyl-(pentapeptide)pyrophosphoryl-undecaprenol N-acetylglucosamine transferase
   Undecaprenyl-diphospho-N-acetylmuramoyl-L-alanyl-gamma-D-glutamyl-L-lysyl-D-alanyl-D-alanine + UDP-N-acetyl-D-glucosamine ⇌ Undecaprenyl-diphospho-N-acetylmuramoyl-(N-acetylglucosamine)-L-alanyl-gamma-D-glutamyl-L-lysyl-D-alanyl-D-alanine + UDP + H+  (cytosol)

Subsystem: Cell Wall/Membrane/Envelope Metabolism